Pathway: Caprolactam degradation - Vibrio sp. HB236076
KEGG pathway vih00930
Organism: Vibrio sp. HB236076 (Prokaryotes > Bacteria > other Gammaproteobacteria > Vibrio)
Projected from a reference pathway through KEGG orthologs, so not all of it need apply to this organism.
Only part of this genome's gene assignments is listed here.
Class: Metabolism > Xenobiotics biodegradation and metabolism

## Reactions
5-Carboxy-2-pentenoyl-CoA => (3S)-3-Hydroxyadipyl-CoA. 5-Carboxy-2-pentenoyl-CoA + H2O <=> (3S)-3-Hydroxyadipyl-CoA (R06942, EC 4.2.1.17). Catalysed by 3-hydroxyacyl-CoA dehydrogenase / enoyl-CoA hydratase / 3-hydroxybutyryl-CoA epimerase: fadJ (AB0763_04820); 3-hydroxyacyl-CoA dehydrogenase / enoyl-CoA hydratase / 3-hydroxybutyryl-CoA epimerase / enoyl-CoA isomerase: fadB (AB0763_00075).
(3S)-3-Hydroxyadipyl-CoA => 3-Oxoadipyl-CoA. (3S)-3-Hydroxyadipyl-CoA + NAD+ <=> 3-Oxoadipyl-CoA + NADH + H+ (R06941, EC 1.1.1.35). Catalysed by 3-hydroxyacyl-CoA dehydrogenase / enoyl-CoA hydratase / 3-hydroxybutyryl-CoA epimerase: fadJ; 3-hydroxyacyl-CoA dehydrogenase / enoyl-CoA hydratase / 3-hydroxybutyryl-CoA epimerase / enoyl-CoA isomerase: fadB.
